Nucleotide salvage pathway in Bacillus cereus BAG2X1 3
Subsystem of AGORA2 Bacillus cereus BAG2X1 3, a genome-scale metabolic model of Bacillus cereus BAG2X1 3, version 2.01. It holds 4 reactions and 7 genes.

1. Adenine Phosphoribosyltransferase, EC 2.4.2.7, 2.4.2.8
   Adenine + 5-Phospho-alpha-D-ribose 1-diphosphate -> AMP + Diphosphate  (cytosol)
   Genes: ICY_RS04385 or WP_000346213.1
   Rhea 16612; KEGG R00190; MetaNetX MNXR95482

2. Guanine Phosphoribosyltransferase, EC 2.4.2.22, 2.4.2.7, 2.4.2.8
   Guanine + 5-Phospho-alpha-D-ribose 1-diphosphate -> GMP + Diphosphate  (cytosol)
   Genes: ICY_RS02350 or ICY_RS24610
   Rhea 25427; KEGG R01229; MetaNetX MNXR100409

3. Hypoxanthine Phosphoribosyltransferase (Hypoxanthine), EC 2.4.2.8
   Hypoxanthine + 5-Phospho-alpha-D-ribose 1-diphosphate -> IMP + Diphosphate  (cytosol)
   Genes: ICY_RS24610 or ICY_RS02350
   Rhea 17976; KEGG R01132; MetaNetX MNXR100752

4. uracil phosphoribosyltransferase, EC 2.4.2.9
   5-Phospho-alpha-D-ribose 1-diphosphate + uracil -> Diphosphate + UMP  (cytosol)
   Genes: (ICY_RS00225 or WP_000517536.1 or ICY_RS06940) and ICY_RS06940
   KEGG R00966; MetaNetX MNXR105142